One subsystem of RA9 (SystemsBioinformatics/pub-data), a genome-scale metabolic model of Pseudomonas putida KT2440: 3 reactions and 2 genes.

- ATP + dTDP -> ADP + dTTP in the system. dTDP kinase (EC 2.7.4.6), encoded by PP_0849.
- ATP + dCMP -> ADP + dCDP in the system. dCMP kinase (EC 2.7.4.25, 2.7.4.14, 2.7.4.13), encoded by PP_1771.
- ATP + dCDP -> ADP + dCTP in the system. dCDP kinase (EC 2.7.4.6), encoded by PP_0849.

Genes: PP_0849, PP_1771

Subsystem: pyrimidine deoxyribonucleotide phosphorylation